Smeli (Unsaif/metabolic_modelling_advancements): Pyruvate metabolism
Organism: Sinorhizobium meliloti 1021
13 reactions and 18 genes.
The model file names no subsystems; reactions are grouped by the subsystem or pathway that their identifiers have in BiGG, VMH, KEGG or MetaCyc, so a group may be only a fragment of its pathway.

- Acetate + ATP ⇌ Acetyl phosphate + ADP in the cytosol. Acetate kinase (EC 2.7.2.15), encoded by NP_437390.1.
- Acetyl-CoA + Phosphate ⇌ Acetyl phosphate + Coenzyme A in the cytosol. Phosphotransacetylase (EC 2.3.1.8), encoded by NP_437512.1.
- Acetate + ATP + Coenzyme A → Acetyl-CoA + AMP + Diphosphate in the cytosol. Acetyl-CoA synthetase (EC 6.2.1.1), encoded by NP_384825.1 or NP_386737.1 or NP_387433.1 or NP_435543.1.
- L-Lactate ⇌ D-Lactate in the cytosol. Lactate racemase (EC 5.1.2.1), no gene assigned.
- D-Lactate + Nicotinamide adenine dinucleotide ⇌ H+ + Nicotinamide adenine dinucleotide - reduced + Pyruvate in the cytosol. D-lactate dehydrogenase (EC 1.1.1.28), no gene assigned.
- Coenzyme A + H+ + Pyruvate + Flavodoxin (oxidized) - obsolete → Acetyl-CoA + CO2 + Flavodoxin (reduced) - obsolete in the cytosol. Pyruvate flavodoxin oxidoreductase (EC 1.2.7.-, 1.2.7.1), encoded by NP_385210.1 and NP_436011.1.
- H+ + H2O + 1.5 O2 + Phosphate + Pyruvate → Acetyl phosphate + CO2 + 2 Hydrogen peroxide in the cytosol. Pyruvate Oxidase (2), encoded by NP_436635.1.
- H+ + Pyruvate → Acetaldehyde + CO2 in the cytosol. Pyruvate decarboxylase (EC 4.1.1.1), encoded by NP_386957.1.
- Acetaldehyde + H+ + Nicotinamide adenine dinucleotide - reduced → Ethanol + Nicotinamide adenine dinucleotide in the cytosol. Alcohol dehydrogenase  reverse rxn  acetaldehyde   ethanol (EC 1.1.1.71), encoded by NP_385076.1 or NP_386317.1 or NP_435950.1.
- Ethanol + Nicotinamide adenine dinucleotide ⇌ Acetaldehyde + H+ + Nicotinamide adenine dinucleotide - reduced in the cytosol. Alcohol dehydrogenase (ethanol) (EC 1.1.1.71), encoded by NP_385076.1 or NP_385500.1 or NP_386317.1 or NP_435950.1 or NP_436710.1.
- Reduced glutathione + D-Lactaldehyde + Nicotinamide adenine dinucleotide ⇌ H+ + (R)-S-Lactoylglutathione + Nicotinamide adenine dinucleotide - reduced in the cytosol. D-Lactaldehyde NAD+ oxidoreductase (glutathione-formylating), encoded by NP_385500.1 or NP_436620.2.
- L-Lactate + 2 Ferricytochrome c → Pyruvate + 2 Ferrocytochrome c C42H53FeN8O6S2 in the cytosol. L LACD, encoded by NP_384560.1.
- H+ + Oxaloacetate → CO2 + Pyruvate in the cytosol. Oxaloacetate decarboxylase (EC 4.1.1.3), encoded by NP_386990.1.

Genes: NP_437390.1, NP_384825.1, NP_386737.1, NP_387433.1, NP_435543.1, NP_385076.1, NP_386317.1, NP_435950.1, NP_385500.1, NP_436710.1, NP_436620.2, NP_384560.1, NP_386990.1, NP_385210.1, NP_436011.1, NP_436635.1, NP_437512.1, NP_386957.1